Citric acid cycle in Ochrobactrum anthropi ATCC 49188
Subsystem of AGORA2 Ochrobactrum anthropi ATCC 49188, a genome-scale metabolic model of Ochrobactrum anthropi ATCC 49188, version 2.01. It holds 21 reactions and 22 genes.
Reactions are grouped by the subsystem they have in other AGORA2 strains.

1. succinate dehyrdogenase, EC 1.3.99.1
   Flavin adenine dinucleotide reduced + Ubiquinone-8 <-> Flavin adenine dinucleotide oxidized + Ubiquinol-8  (cytoplasm)
   Genes: (g.1468.peg.5007 and g.1468.peg.5012) or g.1468.peg.5004 or g.1468.peg.5010

2. 3-Carboxy-1-hydroxypropyl-ThPP:lipoamide, EC 1.2.4.2
   3-Carboxy-1-hydroxypropyl-ThPP + lipoamide <-> S-Succinyldihydrolipoamide + Thiamine diphosphate  (cytoplasm)
   Genes: 439375.7.978_11.peg or 439375.7.979_12.peg or 439375.7.983_13.peg

3. 2-oxoglutarate dehydrogenase, EC 1.2.4.2
   2-Oxoglutarate + proton + Thiamine diphosphate -> 3-Carboxy-1-hydroxypropyl-ThPP + Carbon dioxide  (cytoplasm)
   Genes: 439375.7.978_11.peg or 439375.7.979_12.peg or 439375.7.983_13.peg

4. aconitase (half-reaction A, Citrate hydro-lyase), EC 4.2.1.3
   Citrate <-> cis-Aconitate + Water  (cytoplasm)
   Genes: g.1468.peg.993 and unknown gene

5. aconitase (half-reaction B, Isocitrate hydro-lyase), EC 4.2.1.3
   cis-Aconitate + Water <-> Isocitrate  (cytoplasm)
   Genes: g.1468.peg.993 and unknown gene

6. Isocitrate Dehydrogenase (NADP), EC 1.1.1.42
   Isocitrate + Nicotinamide adenine dinucleotide phosphate -> 2-Oxoglutarate + Carbon dioxide + Nicotinamide adenine dinucleotide phosphate - reduced  (cytoplasm)
   Genes: 439375.7.2094_7.peg

7. Isocitrate lyase, EC 4.1.3.1
   Isocitrate -> glyoxylate + Succinate  (cytoplasm)
   Genes: 439375.7.4102_41.peg

8. succinate dehydrogenase
   Flavin adenine dinucleotide oxidized + Succinate -> Flavin adenine dinucleotide reduced + Fumarate  (cytoplasm)

9. fumarate reductase, EC 1.3.99.1
   Fumarate + Ubiquinol-8 -> Ubiquinone-8 + Succinate  (cytoplasm)

10. succinate dehydrogenase (irreversible), EC 1.3.5.2
   Ubiquinone-8 + Succinate -> Fumarate + Ubiquinol-8  (cytoplasm)
   Genes: 439375.7.996_29.peg or 439375.7.997_33.peg

11. Fumarase, EC 4.2.1.2
   Fumarate + Water <-> L-malate  (cytoplasm)
   Genes: 439375.7.2340_34.peg or 439375.7.3173_36.peg

12. Malate Dehydrogenase, EC 1.1.1.299, 1.1.1.37
   L-malate + Nicotinamide adenine dinucleotide <-> proton + Nicotinamide adenine dinucleotide - reduced + Oxaloacetate  (cytoplasm)
   Genes: 439375.7.975_38.peg

13. citrate synthase, EC 2.3.3.1, 2.3.3.16, 2.3.3.3
   Acetyl-CoA + Water + Oxaloacetate -> Citrate + Coenzyme A + proton  (cytoplasm)

14. Citrate Lyase, EC 4.1.3.6
   Citrate -> Acetate + Oxaloacetate  (cytoplasm)

15. ITP oxaloacetate carboxy lyase adding ITP phosphoenolpyruvate forming, irreversible
   ITP(3-) + Oxaloacetate -> Carbon dioxide + IDP(3-) + Phosphoenolpyruvate  (cytoplasm)
   Genes: g.1468.peg.807

16. Oxaloacetate synthase, reversible, EC 2.3.3.1, 2.3.3.3, 4.1.3.7
   Citrate + Coenzyme A + proton <-> Acetyl-CoA + Water + Oxaloacetate  (cytoplasm)
   Genes: 439375.7.2147.peg or 439375.7.2208.peg

17. phosphoenolpyruvate carboxykinase, EC 4.1.1.49
   ATP + Oxaloacetate -> ADP + Carbon dioxide + Phosphoenolpyruvate  (cytoplasm)
   Genes: 439375.7.874_20.peg

18. malic enzyme (NAD), EC 1.1.1.38
   L-malate + Nicotinamide adenine dinucleotide -> Carbon dioxide + Nicotinamide adenine dinucleotide - reduced + Pyruvate  (cytoplasm)
   Genes: g.1468.peg.1064

19. succinate dehydrogenase (irreversible) (menaquinone8)
   Menaquinone 8 + Succinate -> Fumarate + Menaquinol 8  (cytoplasm)
   Genes: 439375.7.996_29.peg or 439375.7.997_33.peg

20. succinyl-CoA synthetase (ADP-forming), EC 6.2.1.5
   ATP + Coenzyme A + Succinate <-> ADP + hydrogenphosphate + Succinyl-CoA  (cytoplasm)
   Genes: 439375.7.976_21.peg or 439375.7.977_20.peg

21. succinyl-CoA:enzyme N6-(dihydrolipoyl)lysine S-succinyltransferase, irreversible
   dihydrolipoamide + Succinyl-CoA -> S-Succinyldihydrolipoamide + Coenzyme A  (cytoplasm)
   Genes: 439375.7.978_11.peg or 439375.7.979_12.peg or 439375.7.983_13.peg

Genes: 439375.7.978_11.peg, 439375.7.979_12.peg, 439375.7.983_13.peg, g.1468.peg.993, 439375.7.2340_34.peg, 439375.7.3173_36.peg, 439375.7.2094_7.peg, 439375.7.4102_41.peg, 439375.7.975_38.peg, g.1468.peg.1064, g.1468.peg.807, 439375.7.2147.peg, 439375.7.2208.peg, 439375.7.874_20.peg, g.1468.peg.5007, g.1468.peg.5012, g.1468.peg.5004, g.1468.peg.5010, 439375.7.996_29.peg, 439375.7.997_33.peg, 439375.7.976_21.peg, 439375.7.977_20.peg